Pathway: Styrene degradation - Streptomyces sp. YIM 121038
KEGG pathway styi00643
Organism: Streptomyces sp. YIM 121038 (Prokaryotes > Bacteria > Actinomycetota > Streptomyces)
Derived from the reference map by orthology, which does not show that the pathway is active here.
Class: Metabolism > Xenobiotics biodegradation and metabolism

## Reactions
- Homogentisate => 4-Maleylacetoacetate. Homogentisate + Oxygen <=> 4-Maleylacetoacetate (R02519, EC 1.13.11.5). Catalysed by homogentisate 1,2-dioxygenase: hmgA (C9F11_09215).
- 4-Fumarylacetoacetate => Fumarate + Acetoacetate. Acetoacetate + Fumarate <=> 4-Fumarylacetoacetate + H2O (R01364, EC 3.7.1.2). Catalysed by fumarylacetoacetase: C9F11_24250.
- Acrylamide => Acrylic acid. Acrylic acid + Ammonia <=> Acrylamide + H2O (R05551, EC 3.5.1.4). Catalysed by amidase: nylA1 (C9F11_03355), nylA2 (C9F11_03880), nylA3 (C9F11_04205), aam2 (C9F11_26305), gatA2 (C9F11_34850), gatA4 (C9F11_38775), aam3 (C9F11_39530), amiE (C9F11_41665).
- 2-Phenylacetamide => Phenylacetic acid. 2-Phenylacetamide + H2O <=> Phenylacetic acid + Ammonia (R02540, EC 3.5.1.4). Catalysed by amidase: nylA1, nylA2, nylA3, aam2, gatA2, gatA4, aam3, amiE.
